A KEGG organism pathway
Organism: Pseudomonas aeruginosa DK2 (Prokaryotes > Bacteria > other Gammaproteobacteria > Pseudomonas)
The steps and any description are KEGG's general ones. This genome's genes are matched to them by orthology.

Reaction sequence 1
Step 1: Oxaloacetate + Propanoyl-CoA <=> 2-Methylcitrate. 2-Methylcitrate + CoA <=> Propanoyl-CoA + Oxaloacetate + H2O (R00931, EC 2.3.3.5). Catalysed by 2-methylcitrate synthase: PADK2_21705.
Step 2: 2-Methylcitrate => 2-Methyl-trans-aconitate. 2-Methylcitrate <=> 2-Methyl-trans-aconitate + H2O (R11263, EC 4.2.1.117). Catalysed by 2-methylcitrate dehydratase (2-methyl-trans-aconitate forming): PADK2_21710.
Step 3: 2-Methyl-trans-aconitate <=> (Z)-But-2-ene-1,2,3-tricarboxylate (R11264, EC 5.3.3.-). Catalysed by 2-methylaconitate isomerase: PADK2_21715.
Alternative to steps 2-3: 2-Methylcitrate => (Z)-But-2-ene-1,2,3-tricarboxylate. 2-Methylcitrate <=> (Z)-But-2-ene-1,2,3-tricarboxylate + H2O (R04424, EC 4.2.1.79). Catalysed by 2-methylcitrate dehydratase: prpD (PADK2_21720).
Step 4: (Z)-But-2-ene-1,2,3-tricarboxylate <=> (2S,3R)-3-Hydroxybutane-1,2,3-tricarboxylate. (2S,3R)-3-Hydroxybutane-1,2,3-tricarboxylate <=> (Z)-But-2-ene-1,2,3-tricarboxylate + H2O (R04425, EC 4.2.1.99). Catalysed by aconitate hydratase 2 / 2-methylisocitrate dehydratase: PADK2_16745; aconitate hydratase A / 2-methylisocitrate dehydratase: acnA (PADK2_17905).
Step 5: (2S,3R)-3-Hydroxybutane-1,2,3-tricarboxylate <=> Succinate. (2S,3R)-3-Hydroxybutane-1,2,3-tricarboxylate <=> Pyruvate + Succinate (R00409, EC 4.1.3.30). Catalysed by isocitrate/methylisocitrate lyase: PADK2_11490; methylisocitrate lyase: prpB (PADK2_21700).
Step 6: Succinate => Fumarate. Quinone + Succinate <=> Hydroquinone + Fumarate (R02164, EC 1.3.5.1). Catalysed by succinate dehydrogenase flavoprotein subunit: sdhA (PADK2_17790); succinate dehydrogenase iron-sulfur subunit: sdhB (PADK2_17785); succinate dehydrogenase cytochrome b subunit: PADK2_17800; succinate dehydrogenase membrane anchor subunit: PADK2_17795.
Step 7: Fumarate => (S)-Malate. (S)-Malate <=> Fumarate + H2O (R01082, EC 4.2.1.2). Catalysed by fumarate hydratase, class I: PADK2_22580; fumarate hydratase, class II: PADK2_21435, fumC (PADK2_23280).
Step 8: (S)-Malate => Oxaloacetate. (S)-Malate + Quinone <=> Oxaloacetate + Hydroquinone (R00361, EC 1.1.5.4). Catalysed by malate dehydrogenase (quinone): PADK2_07000, PADK2_24655.

Further reactions
Propanoyl-CoA <=> Propenoyl-CoA. Electron-transferring flavoprotein + Propanoyl-CoA <=> Reduced electron-transferring flavoprotein + Propenoyl-CoA (R04432, EC 1.3.8.1). Catalysed by butyryl-CoA dehydrogenase: PADK2_12470.
Propenoyl-CoA <=> 3-Hydroxypropionyl-CoA. 3-Hydroxypropionyl-CoA <=> Propenoyl-CoA + H2O (R03045, EC 4.2.1.17). Catalysed by enoyl-CoA hydratase: PADK2_06385, PADK2_17565; 3-hydroxyacyl-CoA dehydrogenase / enoyl-CoA hydratase / 3-hydroxybutyryl-CoA epimerase: PADK2_17005; 3-hydroxyacyl-CoA dehydrogenase / enoyl-CoA hydratase / 3-hydroxybutyryl-CoA epimerase / enoyl-CoA isomerase: fadB (PADK2_09275).
3-Oxopropanoate => Acetyl-CoA. 3-Oxopropanoate + CoA + NAD+ <=> Acetyl-CoA + CO2 + NADH + H+ (R00705, EC 1.2.1.18, 1.2.1.27). Catalysed by malonate-semialdehyde dehydrogenase (acetylating) / methylmalonate-semialdehyde dehydrogenase: PADK2_00665, PADK2_06500, PADK2_21965.
3-Oxopropanoate => Acetyl-CoA. 3-Oxopropanoate + CoA + NADP+ <=> Acetyl-CoA + CO2 + NADPH + H+ (R00706, EC 1.2.1.18). Catalysed by malonate-semialdehyde dehydrogenase (acetylating) / methylmalonate-semialdehyde dehydrogenase: PADK2_00665, PADK2_06500, PADK2_21965.
Propanoyl-CoA <=> Propionyladenylate. Propionyladenylate + CoA <=> AMP + Propanoyl-CoA (R00926, EC 6.2.1.1, 6.2.1.17). Catalysed by acetyl-CoA synthetase: PADK2_12455, PADK2_21265, PADK2_25135; propionyl-CoA synthetase: PADK2_06510.
Propionyladenylate <=> Propanoate. ATP + Propanoate <=> Diphosphate + Propionyladenylate (R01354, EC 6.2.1.1, 6.2.1.17). Catalysed by acetyl-CoA synthetase: PADK2_12455, PADK2_21265, PADK2_25135; propionyl-CoA synthetase: PADK2_06510.
Propanoate <=> Propanoyl-CoA. ATP + Propanoate + CoA <=> ADP + Orthophosphate + Propanoyl-CoA (R00920, EC 6.2.1.13). Catalysed by acetate---CoA ligase (ADP-forming): PADK2_20610.
Propanoyl phosphate <=> Propanoyl-CoA. Propanoyl-CoA + Orthophosphate <=> Propanoyl phosphate + CoA (R00921, EC 2.3.1.8). Catalysed by phosphate acetyltransferase: PADK2_21535.
Thiamin diphosphate + 2-Oxobutanoate => 2-(alpha-Hydroxypropyl)thiamine diphosphate. 2-Oxobutanoate + Thiamin diphosphate <=> 2-(alpha-Hydroxypropyl)thiamine diphosphate + CO2 (R10996, EC 1.2.4.4). Catalysed by 2-oxoisovalerate dehydrogenase E1 component subunit alpha: PADK2_07175, PADK2_14040; 2-oxoisovalerate dehydrogenase E1 component subunit beta: PADK2_07180, PADK2_14035.
2-(alpha-Hydroxypropyl)thiamine diphosphate + Enzyme N6-(lipoyl)lysine <=> Enzyme N6-(S-propyldihydrolipoyl)lysine + Thiamin diphosphate (R10997, EC 1.2.4.4). Catalysed by 2-oxoisovalerate dehydrogenase E1 component subunit alpha: PADK2_07175, PADK2_14040; 2-oxoisovalerate dehydrogenase E1 component subunit beta: PADK2_07180, PADK2_14035.
Enzyme N6-(S-propyldihydrolipoyl)lysine => Enzyme N6-(dihydrolipoyl)lysine + Propanoyl-CoA. Propanoyl-CoA + Enzyme N6-(dihydrolipoyl)lysine <=> CoA + Enzyme N6-(S-propyldihydrolipoyl)lysine (R10998, EC 2.3.1.168). Catalysed by 2-oxoisovalerate dehydrogenase E2 component (dihydrolipoyl transacylase): PADK2_07185, PADK2_14030.
Enzyme N6-(dihydrolipoyl)lysine => Enzyme N6-(lipoyl)lysine. Enzyme N6-(dihydrolipoyl)lysine + NAD+ <=> Enzyme N6-(lipoyl)lysine + NADH + H+ (R07618, EC 1.8.1.4). Catalysed by dihydrolipoyl dehydrogenase: PADK2_14025, PADK2_17770, PADK2_25630.
Propanoate <=> Propanoyl phosphate. ATP + Propanoate <=> ADP + Propanoyl phosphate (R01353, EC 2.7.2.1). Catalysed by acetate kinase: PADK2_21530.
Propenoyl-CoA => Propanoyl-CoA. Propanoyl-CoA + NADP+ <=> Propenoyl-CoA + NADPH + H+ (R00919, EC 1.3.1.-). Catalysed by acrylyl-CoA reductase (NADPH): PADK2_16500.
3-Oxopropanoate <=> beta-Alanine. L-Alanine + 3-Oxopropanoate <=> Pyruvate + beta-Alanine (R00907, EC 2.6.1.18). Catalysed by beta-alanine--pyruvate transaminase: PADK2_00675, PADK2_28300.
Acetyl-CoA => Malonyl-CoA. ATP + Acetyl-CoA + HCO3- <=> ADP + Orthophosphate + Malonyl-CoA (R00742, EC 6.4.1.2). Catalysed by acetyl-CoA carboxylase, biotin carboxylase subunit: PADK2_02485, PADK2_25725; acetyl-CoA carboxylase carboxyl transferase subunit alpha: PADK2_06145; acetyl-CoA carboxylase carboxyl transferase subunit beta: PADK2_08775; acetyl-CoA carboxylase biotin carboxyl carrier protein: PADK2_02480, PADK2_25720.
(S)-Methylmalonate semialdehyde => Propanoyl-CoA. (S)-Methylmalonate semialdehyde + CoA + NAD+ <=> Propanoyl-CoA + CO2 + NADH + H+ (R00935, EC 1.2.1.27). Catalysed by malonate-semialdehyde dehydrogenase (acetylating) / methylmalonate-semialdehyde dehydrogenase: PADK2_00665, PADK2_06500, PADK2_21965.
Succinate <=> Succinyl-CoA. ATP + Succinate + CoA <=> ADP + Orthophosphate + Succinyl-CoA (R00405, EC 6.2.1.5). Catalysed by succinyl-CoA synthetase alpha subunit: PADK2_17760; succinyl-CoA synthetase beta subunit: sucC (PADK2_17765).

The pathway described above: Propanoate metabolism - Pseudomonas aeruginosa DK2
KEGG pathway pdk00640
Class: Metabolism > Carbohydrate metabolism

Modules complete in this genome
Methylcitrate cycle (M00982)
